One subsystem of AGORA2 Pseudomonas stutzeri SLG510A3 8, a genome-scale metabolic model of Pseudomonas stutzeri SLG510A3 8, version 2.01: 3 reactions and 2 genes.
Reactions are grouped by the subsystem they have in other AGORA2 strains.

1. Dimethylallyltranstransferase, EC 2.5.1.1
   Dimethylallyl diphosphate + Isopentenyl diphosphate → Geranyl diphosphate + Diphosphate  (cytoplasm)
   Genes: unknown genes and Pseudomonas_stutzeri_SLG510A3_8__.RAST.CDS.3836

2. Geranyltranstransferase, EC 2.5.1.10
   Geranyl diphosphate + Isopentenyl diphosphate → Farnesyl diphosphate + Diphosphate  (cytoplasm)
   Genes: Pseudomonas_stutzeri_SLG510A3_8__.RAST.CDS.3836 and unknown genes

3. Farnesyltranstransferase (Trans, Trans, Cis-Geranylgeranyl Diphosphate-Generating), EC 2.5.1.-
   Farnesyl diphosphate + Isopentenyl diphosphate → Diphosphate + trans,trans,cis-Geranylgeranyl diphosphate  (cytoplasm)
   Genes: Pseudomonas_stutzeri_SLG510A3_8__.RAST.CDS.1477

Genes: Pseudomonas_stutzeri_SLG510A3_8__.RAST.CDS.3836, Pseudomonas_stutzeri_SLG510A3_8__.RAST.CDS.1477

Subsystem: Cholesterol metabolism